Model Exported from COBRA Toolbox (emilpaulitz/PCM): Inositol phosphate metabolism
Organism: an organism or community that the file does not name
6 reactions and 3 genes.

- D-Glucose 6-phosphate + 0.447453 prot_standard → 1D-myo-Inositol 3-phosphate in the chloroplast. 1D-myo-inositol-3-phosphate lyase (isomerizing) (EC 5.5.1.4), no gene assigned.
- H2O, water + 1D-myo-Inositol 3-phosphate + 0.0419206 prot_Q94F00 → Orthophosphate + 2 H+, proton + myo-Inositol in the chloroplast. 1D-myo-inositol 3-phosphate phosphohydrolase (EC 3.1.3.25), encoded by At1g31190. Imported from aragem model, gpr from Uniprot
- Adenosine 5-triphosphate + H+, proton + myo-Inositol + 0.447453 prot_standard → Adenosine 5-diphosphate + 1D-myo-Inositol 3-phosphate in the chloroplast. ATP:1D-myo-inositol 3-phosphotransferase; (EC 2.7.1.64), no gene assigned. Evidence and GPR from Uniprot or BRENDA
- H2O, water + 1D-myo-Inositol 3-phosphate + 0.03963 prot_Q6NPM8 → Orthophosphate + 2 H+, proton + myo-Inositol in the chloroplast. 1D-myo-inositol 3-phosphate phosphohydrolase (EC 3.1.3.25), encoded by At4g39120. Imported from aragem model, gpr from Uniprot
- Glyceraldehyde 3-phosphate + 0.00227774 prot_G00586 → glycerone phosphate in the chloroplast. D-glyceraldehyde-3-phosphate aldose-ketose-isomerase (EC 5.3.1.1), encoded by ATZin9_2G22250.
- glycerone phosphate + 0.00711163 prot_G00586 → Glyceraldehyde 3-phosphate in the chloroplast. D-glyceraldehyde-3-phosphate aldose-ketose-isomerase (reversible) (EC 5.3.1.1), encoded by ATZin9_2G22250.

Genes: ATZin9_2G22250, At1g31190, At4g39120